Pyruvate metabolism - Aliarcobacter butzleri 7h1h
KEGG pathway abl00620
Organism: Aliarcobacter butzleri 7h1h (Prokaryotes > Bacteria > Campylobacterota > Aliarcobacter)
Derived from the reference map by orthology, which does not show that the pathway is active here.
Class: Metabolism > Carbohydrate metabolism

[Pyruvate oxidation, pyruvate => acetyl-CoA (module M00307, complete in this genome)]
1) Pyruvate + Thiamin diphosphate => 2-(alpha-Hydroxyethyl)thiamine diphosphate. Pyruvate + Thiamin diphosphate <=> 2-(alpha-Hydroxyethyl)thiamine diphosphate + CO2 (R00014, EC 1.2.4.1). Catalysed by pyruvate dehydrogenase E1 component: aceE (A7H1H_1488).
2) 2-(alpha-Hydroxyethyl)thiamine diphosphate + Enzyme N6-(lipoyl)lysine <=> [Dihydrolipoyllysine-residue acetyltransferase] S-acetyldihydrolipoyllysine + Thiamin diphosphate (R03270, EC 1.2.4.1). Catalysed by pyruvate dehydrogenase E1 component: aceE.
3) [Dihydrolipoyllysine-residue acetyltransferase] S-acetyldihydrolipoyllysine <=> Acetyl-CoA + Enzyme N6-(dihydrolipoyl)lysine. Acetyl-CoA + Enzyme N6-(dihydrolipoyl)lysine <=> CoA + [Dihydrolipoyllysine-residue acetyltransferase] S-acetyldihydrolipoyllysine (R02569, EC 2.3.1.12). Catalysed by pyruvate dehydrogenase E2 component (dihydrolipoyllysine-residue acetyltransferase): aceF (A7H1H_1489).
* Alternative to steps 1-3: Pyruvate => Acetyl-CoA. Pyruvate + CoA + NAD+ <=> Acetyl-CoA + CO2 + NADH + H+ (R00209, EC 1.2.1.104). Catalysed by pyruvate dehydrogenase E1 component: aceE; dihydrolipoyl dehydrogenase: lpdA (A7H1H_1490); pyruvate dehydrogenase E2 component (dihydrolipoyllysine-residue acetyltransferase): aceF. Alternatively: 2 Reduced ferredoxin + Acetyl-CoA + CO2 + 2 H+ <=> 2 Oxidized ferredoxin + Pyruvate + CoA (R01196, EC 1.2.7.11). Catalysed by 2-oxoglutarate/2-oxoacid ferredoxin oxidoreductase subunit alpha: oorA (A7H1H_0839); 2-oxoglutarate/2-oxoacid ferredoxin oxidoreductase subunit beta: oorB (A7H1H_0840).
4) Enzyme N6-(dihydrolipoyl)lysine <=> Enzyme N6-(lipoyl)lysine. Enzyme N6-(dihydrolipoyl)lysine + NAD+ <=> Enzyme N6-(lipoyl)lysine + NADH + H+ (R07618, EC 1.8.1.4). Catalysed by dihydrolipoyl dehydrogenase: lpdA.

[Phosphate acetyltransferase-acetate kinase pathway, acetyl-CoA => acetate (module M00579, complete in this genome)]
1) Acetyl-CoA <=> Acetyl phosphate. Acetyl-CoA + Orthophosphate <=> CoA + Acetyl phosphate (R00230, EC 2.3.1.8). Catalysed by phosphate acetyltransferase: pta (A7H1H_0501).
2) Acetyl phosphate <=> Acetate. ATP + Acetate <=> ADP + Acetyl phosphate (R00315, EC 2.7.2.1). Catalysed by acetate kinase: ackA1 (A7H1H_0500), ackA2 (A7H1H_0502), ackA3 (A7H1H_0504).

[Further reactions]
* Oxaloacetate <=> (S)-Malate. (S)-Malate + NAD+ <=> Oxaloacetate + NADH + H+ (R00342, EC 1.1.1.37). Catalysed by malate dehydrogenase: mdh (A7H1H_1311).
* Phosphoenolpyruvate => Pyruvate. ATP + Pyruvate <=> ADP + Phosphoenolpyruvate (R00200, EC 2.7.1.40). Catalysed by pyruvate kinase: pykF (A7H1H_0260).
* Acetate <=> Acetyl adenylate. ATP + Acetate <=> Diphosphate + Acetyl adenylate (R00316, EC 6.2.1.1). Catalysed by acetyl-CoA synthetase: A7H1H_1859.
* Acetyl adenylate <=> Acetyl-CoA. Acetyl adenylate + CoA <=> AMP + Acetyl-CoA (R00236, EC 6.2.1.1). Catalysed by acetyl-CoA synthetase: A7H1H_1859.
* Pyruvate => Oxaloacetate. ATP + Pyruvate + HCO3- <=> ADP + Orthophosphate + Oxaloacetate (R00344, EC 6.4.1.1). Catalysed by pyruvate carboxylase subunit A: pycA (A7H1H_0597); pyruvate carboxylase subunit B: A7H1H_0184, pycB (A7H1H_1223).
* Acetyl-CoA => Malonyl-CoA. ATP + Acetyl-CoA + HCO3- <=> ADP + Orthophosphate + Malonyl-CoA (R00742, EC 6.4.1.2). Catalysed by acetyl-CoA carboxylase, biotin carboxylase subunit: accC (A7H1H_0042); acetyl-CoA carboxylase carboxyl transferase subunit alpha: accA (A7H1H_1991); acetyl-CoA carboxylase carboxyl transferase subunit beta: accD (A7H1H_0449); acetyl-CoA carboxylase biotin carboxyl carrier protein: accB (A7H1H_0041).
* Acetyl-CoA => alpha-Isopropylmalate. alpha-Isopropylmalate + CoA <=> Acetyl-CoA + 3-Methyl-2-oxobutanoic acid + H2O (R01213, EC 2.3.3.13). Catalysed by 2-isopropylmalate synthase: leuA (A7H1H_0458), leuA2 (A7H1H_1577).
* (R)-Lactate => Pyruvate. (R)-Lactate + Acceptor <=> Pyruvate + Reduced acceptor (R00297, EC 1.1.99.6). Catalysed by D-lactate dehydrogenase: A7H1H_0033.
* Oxaloacetate <=> Phosphoenolpyruvate. ATP + Oxaloacetate <=> ADP + Phosphoenolpyruvate + CO2 (R00341, EC 4.1.1.49). Catalysed by phosphoenolpyruvate carboxykinase (ATP): pckA (A7H1H_1224).
* Phosphoenolpyruvate => Pyruvate. Nucleoside triphosphate + Pyruvate <=> NDP + Phosphoenolpyruvate (R02320, EC 2.7.1.40). Catalysed by pyruvate kinase: pykF.
* Oxaloacetate => Pyruvate. Oxaloacetate + 2 Sodium cation <=> Pyruvate + CO2 + 2 Sodium cation (R12212, EC 7.2.4.2). Catalysed by oxaloacetate decarboxylase (Na+ extruding) subunit gamma: A7H1H_0185, A7H1H_1222.
* (S)-Malate <=> Fumarate. (S)-Malate <=> Fumarate + H2O (R01082, EC 4.2.1.2). Catalysed by fumarate hydratase, class I: fumA (A7H1H_1862); fumarate hydratase, class II: fumC (A7H1H_0707).
* Fumarate => Succinate. Quinone + Succinate <=> Hydroquinone + Fumarate (R02164, EC 1.3.5.1). Catalysed by succinate dehydrogenase flavoprotein subunit: frdA (A7H1H_0302); succinate dehydrogenase iron-sulfur subunit: frdB (A7H1H_0301); succinate dehydrogenase subunit C: frdC (A7H1H_0303).
* (S)-Malate <=> Oxaloacetate. (S)-Malate + FAD <=> Oxaloacetate + FADH2 (R01257, EC 1.1.5.4). Catalysed by malate dehydrogenase (quinone): mqo (A7H1H_0526).
* Ethanol <=> Acetaldehyde. Ethanol + NADP+ <=> Acetaldehyde + NADPH + H+ (R00746, EC 1.1.1.2). Catalysed by alcohol dehydrogenase (NADP+): A7H1H_0770.
* Acetaldehyde <=> Acetate. Acetaldehyde + NADP+ + H2O <=> Acetate + NADPH + H+ (R00711, EC 1.2.1.-). Catalysed by aldehyde dehydrogenase: A7H1H_0379.
* (R)-S-Lactoylglutathione => (R)-Lactate. (R)-S-Lactoylglutathione + H2O <=> Glutathione + (R)-Lactate (R01736, EC 3.1.2.6). Catalysed by hydroxyacylglutathione hydrolase: A7H1H_1295.

[Modules complete in this genome]
* Phosphate acetyltransferase-acetate kinase pathway, acetyl-CoA => acetate (M00579)
* Pyruvate oxidation, pyruvate => acetyl-CoA (M00307)
